iMM904 (silicolife/yeastchassis): Fructose and Mannose Metabolism
Organism: Saccharomyces cerevisiae S288C
6 reactions and 6 genes.

- ATP + D Fructose 1 phosphate → ADP + D Fructose 1 6 bisphosphate + H in the cytosol. fructose 1 phosphate kinase (EC 2.7.1.56), no gene assigned.
- GTP + H + D Mannose 1 phosphate → GDP D mannose + Diphosphate in the cytosol. mannose 1 phosphate guanylyltransferase (EC 2.7.7.13), encoded by PSA1 [YDL055C].
- D Mannose 1 phosphate ⇌ D Mannose 6 phosphate in the cytosol. phosphomannomutase (EC 5.4.2.8), encoded by SEC53 [YFL045C].
- D Mannose 6 phosphate ⇌ D Fructose 6 phosphate in the cytosol. mannose 6 phosphate isomerase (EC 5.3.1.8), encoded by PMI40 [YER003C].
- ATP + D Fructose 6 phosphate → ADP + D Fructose 2 6 bisphosphate + H in the cytosol. 6 phosphofructo 2 kinase (EC 2.7.1.105), encoded by PFK26 [YIL107C] or PFK27 [YOL136C].
- D Fructose 2 6 bisphosphate + H2O → D Fructose 6 phosphate + Phosphate in the cytosol. Fructose 2 6 bisphosphate 2 phosphatase (EC 3.1.3.46), encoded by FBP26 [YJL155C].

Genes: FBP26, PSA1, PMI40, PFK26, PFK27, SEC53